Pyrimidine catabolism in Erysipelotrichaceae bacterium 21 3
Subsystem of AGORA2 Erysipelotrichaceae bacterium 21 3, a genome-scale metabolic model of Erysipelotrichaceae bacterium 21 3, version 2.01. It holds 11 reactions and 8 genes.

1. DCMP Deaminase, EC 3.5.4.12
   dCMP + H2O + H+ ⇌ dUMP + Ammonium  (cytosol)
   Genes: HMPREF0982_RS06090 or HMPREF0982_RS01645

2. 5-Nucleotidase (dUMP), EC 3.1.3.5, 3.1.3.89
   dUMP + H2O → Deoxyuridine + phosphate  (cytosol)
   Genes: HMPREF0982_RS00410

3. DUTP Diphosphatase, EC 3.6.1.-, 3.6.1.23, 3.6.1.9
   dUTP + H2O → dUMP + H+ + Diphosphate  (cytosol)
   Genes: HMPREF0982_RS01720

4. 5-Nucleotidase (UMP), EC 3.1.3.5
   H2O + UMP → phosphate + Uridine  (cytosol)
   Genes: HMPREF0982_RS00410

5. Pyrimidine-Nucleoside Phosphorylase (Uracil), EC 2.4.2.2, 2.4.2.3
   phosphate + Uridine ⇌ alpha-D-Ribose 1-phosphate + uracil  (cytosol)
   Genes: HMPREF0982_RS00655 or (HMPREF0982_RS20340 or HMPREF0982_RS03610)

6. pyrimidine nucleoside phosphorylase cytosine, EC 2.4.2.2
   cytosine + alpha-D-Ribose 1-phosphate ⇌ Cytidine + phosphate  (cytosol)
   Genes: HMPREF0982_RS00655

7. Cytidine Deaminase, EC 3.5.4.5
   Cytidine + H2O + H+ → Ammonium + Uridine  (cytosol)
   Genes: HMPREF0982_RS00095

8. 5-Nucleotidase (dCMP), EC 3.1.3.5, 3.1.3.89
   dCMP + H2O → Deoxycytidine + phosphate  (cytosol)
   Genes: HMPREF0982_RS00410

9. Deoxycytidine Deaminase, EC 3.5.4.5
   Deoxycytidine + H2O + H+ → Deoxyuridine + Ammonium  (cytosol)
   Genes: HMPREF0982_RS00095

10. 5-Nucleotidase (CMP), EC 3.1.3.5, 3.1.3.91
   CMP + H2O → Cytidine + phosphate  (cytosol)
   Genes: HMPREF0982_RS00410

11. 5-Nucleotidase (dTMP), EC 3.1.3.35, 3.1.3.5, 3.1.3.89
   dTMP + H2O → phosphate + Thymidine  (cytosol)
   Genes: HMPREF0982_RS00410